One subsystem of Lactobacillus acetotolerans strain UBA4926 (Tjmoutinho/Lactobacillus), a genome-scale metabolic model of Lactobacillus acetotolerans: 6 reactions and 6 genes.
The model file names no subsystems; reactions are grouped by the subsystem or pathway that their identifiers have in BiGG, VMH, KEGG or MetaCyc, so a group may be only a fragment of its pathway.

1. ATP:D-ribulose 5-phosphotransferase, EC 2.7.1.16, 2.7.1.47
   ATP + D-Ribulose <=> ADP + H+ + D-Ribulose5-phosphate  (cytosol)
   Genes: 1600_._14_._peg_._215

2. D-xylose aldose-ketose-isomerase, EC 5.3.1.5
   Xylose <=> D-Lyxulose  (cytosol)
   Genes: 1600_._14_._peg_._626

3. UTP:alpha-D-glucose-1-phosphate uridylyltransferase, EC 2.7.7.9
   UTP + Glucose-1-phosphate <=> PPi + UDP-glucose  (cytosol)
   Genes: 1600_._14_._peg_._903

4. rxn05122, EC 3.2.1.67
   H2O + Digalacturonate <=> 2 D-Galacturonate  (cytosol)
   Genes: 1600_._14_._peg_._758

5. L-Arabitol:NADP+ 1-oxidoreductase, EC 1.1.1.21
   NADP + L-Lyxitol <=> NADPH + H+ + L-Arabinose  (cytosol)
   Genes: 1600_._14_._peg_._1158

6. L-Arabinose aldose-ketose-isomerase, EC 5.3.1.4
   L-Arabinose <=> L-Ribulose  (cytosol)
   Genes: 1600_._14_._peg_._479

Subsystem: Pentose and glucuronate interconversions